Inorganic Ion Transport and Metabolism in an organism or community that the file does not name
Subsystem of SRR9219946.asm1 (Gibbons-Lab/2021_microbiome_course_data), a genome-scale metabolic model of an organism or community that the file does not name. It holds 105 reactions and 116 genes.
The model file names no subsystems; reactions are grouped by the subsystem or pathway that their identifiers have in BiGG, VMH, KEGG or MetaCyc, so a group may be only a fragment of its pathway.

1. Arsenate reductase, EC 1.20.4.1
   Arsenate + 2 Reduced glutathione + 2 H+ → Arsenite + Oxidized glutathione + H2O  (cytosol)
   Genes: k141_111_212 or (k141_164_22 and k141_53_26)
   MetaNetX MNXR96113

2. Calcium (Ca+2) transport out via proton antiport (periplasm)
   Calcium [cytosol] + H+ [periplasm] → Calcium [periplasm] + H+ [cytosol]
   Genes: k141_68_19
   MetaNetX MNXR96437

3. Calcium / sodium antiporter (1:1)
   Calcium [cytosol] + Sodium [periplasm] ⇌ Calcium [periplasm] + Sodium [cytosol]
   Genes: k141_134_179
   Rhea 29255, 29256; MetaNetX MNXR96460

4. Coprogen(Fe(III)) reductase
   2 Coprogen + Reduced FMN → 2 Coprogen unloaded (no Fe(III)) + 2 Fe2+ + FMN C17H19N4O9P + 2 H+  (cytosol)
   MetaNetX MNXR96869

5. Coprogen unloaded secretion
   Coprogen unloaded (no Fe(III)) [cytosol] + H+ [periplasm] → Coprogen unloaded (no Fe(III)) [periplasm] + H+ [cytosol]
   MetaNetX MNXR96872

6. Coprogen unloaded secretion (extracellular)
   Coprogen unloaded (no Fe(III)) [periplasm] + H+ [periplasm] → Coprogen unloaded (no Fe(III)) [extracellular space] + H+ [cytosol]
   MetaNetX MNXR96871

7. Iron (Fe+2) transport out via proton antiport (periplasm)
   Fe2+ [cytosol] + H+ [periplasm] → Fe2+ [periplasm] + H+ [cytosol]
   Genes: k141_157_81
   Rhea 29439, 29440; MetaNetX MNXR99506

8. Iron (II) transport via ABC system (periplasm)
   ATP [cytosol] + Fe2+ [periplasm] + H2O [cytosol] → ADP [cytosol] + Fe2+ [cytosol] + H+ [cytosol] + Phosphate [cytosol]
   Genes: k141_53_148 or (k141_68_87 and k141_68_88 and k141_68_89 and k141_68_90)
   MetaNetX MNXR99504

9. Iron (II) transport in via proton symport (periplasm)
   Fe2+ [periplasm] + H+ [periplasm] → Fe2+ [cytosol] + H+ [cytosol]
   Genes: k141_111_127
   Rhea 29579, 29580; MetaNetX MNXR99501

10. Iron (+2) transport in via permease (no H+)
   Fe2+ [periplasm] → Fe2+ [cytosol]
   Genes: k141_134_35
   Rhea 28486, 28487; MetaNetX MNXR99505

11. Ferroxidase, EC 1.16.3.1
   4 Fe2+ + 4 H+ + O2 → 4 Iron (Fe3+) + 2 H2O  (periplasm)
   Genes: k141_148_286 or k141_175_45
   Rhea 11148, 11149; KEGG R00078; MetaNetX MNXR99561

12. Iron (III) transport via ABC system (periplasm to cytoplasm), EC 3.6.3.30
   ATP [cytosol] + Iron (Fe3+) [periplasm] + H2O [cytosol] → ADP [cytosol] + Iron (Fe3+) [cytosol] + H+ [cytosol] + Phosphate [cytosol]
   Genes: k141_60_145 or (k141_111_147 and k141_148_157) or (k141_111_147 and k141_148_234) or (k141_30_17 and k141_60_145)
   Rhea 12332, 12333; MetaNetX MNXR99525

13. Cuprous Oxidase (Cu+1), EC 1.16.3
   4 Cu+ + 4 H+ + O2 → 4 Copper + 2 H2O  (periplasm)
   Genes: k141_148_286
   Rhea 30083, 30084; MetaNetX MNXR96948

14. Copper transport in via permease (no H+)
   Copper [periplasm] → Copper [cytosol]
   Genes: k141_134_35
   Rhea 28703, 28704; MetaNetX MNXR96951

15. Copper (Cu+2) ABC transporter (periplasm), EC 3.6.3.4
   ATP [cytosol] + Copper [cytosol] + H2O [cytosol] → ADP [cytosol] + Copper [periplasm] + H+ [cytosol] + Phosphate [cytosol]
   Genes: k141_203_11 or k141_53_85
   Rhea 10376, 10377; MetaNetX MNXR96950

16. Cyanide sulfurtransferase (periplasmic), EC 2.8.1.1
   Hydrogen cyanide + Thiosulfate → H+ + Sulfite + Thiocyanate  (periplasm)
   Genes: k141_30_90 or k141_60_146
   Rhea 16881, 16882; KEGG R01931; MetaNetX MNXR138187

17. 23dhbsz3  Fe III import
   2-3-dihydroxybenzoylserine trimer-Fe-III [extracellular space] + H+ [periplasm] → 2-3-dihydroxybenzoylserine trimer-Fe-III [periplasm] + H+ [cytosol]
   Genes: (k141_131_96 and k141_134_1 and k141_134_2 and k141_17_7) or (k141_134_1 and k141_134_2 and k141_17_7 and k141_66_206)
   MetaNetX MNXR97373

18. 23dhbsz3 Fe III transport via ABC system periplasm
   ATP [cytosol] + 2-3-dihydroxybenzoylserine trimer-Fe-III [periplasm] + H2O [cytosol] → ADP [cytosol] + 2-3-dihydroxybenzoylserine trimer-Fe-III [cytosol] + H+ [cytosol] + Phosphate [cytosol]
   Genes: k141_66_197 and k141_66_199 and k141_66_200 and k141_66_201
   MetaNetX MNXR97371

19. Fe(III)-(2,3-dihydroxybenzoylserine)3 reductase via NADPH
   2 2-3-dihydroxybenzoylserine trimer-Fe-III + NADPH → 2 2-3-dihydroxybenzoylserine trimer + 2 Fe2+ + 3 H+ + NADP+  (cytosol)
   Genes: k141_134_59

20. 23DHBS polymer hydrolase
   2-3-dihydroxybenzoylserine trimer + H2O → 2-3-dihydroxybenzoylserine dimer + 2,3-dihydroxybenzoylserine + H+  (cytosol)
   Genes: k141_66_205
   MetaNetX MNXR97376

21. 23DHBS polymer hydrolase
   2-3-dihydroxybenzoylserine dimer + H2O → 2 2,3-dihydroxybenzoylserine + H+  (cytosol)
   Genes: k141_66_205
   MetaNetX MNXR97375

22. Fe3dhbzs3 Fe III reduction and offloading
   FADH2 + 2 2-3-dihydroxybenzoylserine trimer-Fe-III → 2 2-3-dihydroxybenzoylserine trimer + FAD + 2 Fe2+ + 4 H+  (cytosol)
   Genes: k141_66_205
   MetaNetX MNXR99539

23. Fe3dhbzs3 Fe III reduction and offloading
   2 2-3-dihydroxybenzoylserine trimer-Fe-III + Reduced FMN → 2 2-3-dihydroxybenzoylserine trimer + 2 Fe2+ + FMN C17H19N4O9P + 4 H+  (cytosol)
   Genes: k141_66_205
   MetaNetX MNXR99540

24. Fe3dhbzs3 Fe III reduction and offloading
   2 2-3-dihydroxybenzoylserine trimer-Fe-III + Reduced riboflavin → 2 2-3-dihydroxybenzoylserine trimer + 2 Fe2+ + 4 H+ + Riboflavin C17H20N4O6  (cytosol)
   Genes: k141_66_205
   MetaNetX MNXR99541

25. FMNH2-dependent monooxygenase, EC 1.14.14.5
   Reduced FMN + Isethionic acid + O2 → FMN C17H19N4O9P + Glycolaldehyde + H2O + H+ + Sulfite  (cytosol)
   Genes: k141_164_125
   Rhea 29715, 29716; MetaNetX MNXR99485

26. FMNH2-dependent monooxygenase (methanesulfonate), EC 1.14.14.34, 1.14.14.5
   Reduced FMN + Methanesulfonate + O2 → Formaldehyde + FMN C17H19N4O9P + H2O + H+ + Sulfite  (cytosol)
   Genes: k141_164_125
   Rhea 29307, 29308; KEGG R10206; MetaNetX MNXR99487

27. FMNH2-dependent monooxygenase (ethanesulfonate)
   Ethanesulfonate + Reduced FMN + O2 → Acetaldehyde + FMN C17H19N4O9P + H2O + H+ + Sulfite  (cytosol)
   Genes: k141_164_125
   Rhea 29727, 29728; MetaNetX MNXR99489

28. FMNH2-dependent monooxygenase (butanesulfonate), EC 1.14.14.5
   Butanesulfonate + Reduced FMN + O2 → Butanal + FMN C17H19N4O9P + H2O + H+ + Sulfite  (cytosol)
   Genes: k141_164_125
   MetaNetX MNXR99491

29. FMNH2-dependent monooxygenase (sulfoacetate)
   Reduced FMN + O2 + Sulfoacetate → FMN C17H19N4O9P + Glyoxylate + H2O + H+ + Sulfite  (cytosol)
   Genes: k141_164_125
   Rhea 29311, 29312; MetaNetX MNXR99495

30. Ferric-dicitrate reductase via nadph
   2 Fe(III)dicitrate + NADPH → 4 Citrate + 2 Fe2+ + H+ + NADP+  (cytosol)
   Genes: k141_134_59

31. Iron transport from ferric-dicitrate via ABC system (periplasm)
   ATP [cytosol] + Fe(III)dicitrate [periplasm] + H2O [cytosol] → ADP [cytosol] + 2 Citrate [cytosol] + Iron (Fe3+) [cytosol] + H+ [cytosol] + Phosphate [cytosol]
   Genes: k141_148_314 or (k141_148_314 and k141_148_315 and k141_148_316) or (k141_53_18 and k141_80_8 and k141_80_9) or (k141_0_10 and k141_0_11 and k141_0_12 and k141_0_13)
   MetaNetX MNXR99508

32. Ferric 2,3-dihydroxybenzoylserine transport via ABC system (periplasm)
   ATP [cytosol] + Ferric 2,3-dihydroxybenzoylserine [periplasm] + H2O [cytosol] → ADP [cytosol] + Ferric 2,3-dihydroxybenzoylserine [cytosol] + H+ [cytosol] + Phosphate [cytosol]
   Genes: k141_66_197 and k141_66_199 and k141_66_200 and k141_66_201
   MetaNetX MNXR99511

33. Release of Fe(III) from ferric 2,3-dihydroxybenzoylserine
   Ferric 2,3-dihydroxybenzoylserine → 2,3-dihydroxybenzoylserine + Iron (Fe3+)  (cytosol)
   MetaNetX MNXR99510

34. Ferric-dicitrate transport via ABC system (periplasm)
   ATP [cytosol] + Fe(III)hydroxamate [periplasm] + H2O [cytosol] → ADP [cytosol] + Fe(III)hydroxamate [cytosol] + H+ [cytosol] + Phosphate [cytosol]
   Genes: k141_148_314 and k141_148_315 and k141_148_316
   MetaNetX MNXR99519

35. Fe(III)hydroxamate reductase
   FADH2 + 2 Fe(III)hydroxamate → FAD + 2 Fe2+ + 2 Fe(III)hydoxamate, unloaded + 2 H+  (cytosol)
   MetaNetX MNXR99514

36. Fe(III)hydroxamate unloaded secretion
   Fe(III)hydoxamate, unloaded [cytosol] + H+ [periplasm] → Fe(III)hydoxamate, unloaded [periplasm] + H+ [cytosol]
   MetaNetX MNXR99517

37. Fe(III)hydroxamate unloaded secretion (extracellular)
   Fe(III)hydoxamate, unloaded [periplasm] + H+ [periplasm] → Fe(III)hydoxamate, unloaded [extracellular space] + H+ [cytosol]
   MetaNetX MNXR99518

38. Fe-enterobactin transport via ABC system (periplasm), EC 3.6.3.34
   ATP [cytosol] + Fe-enterobactin [periplasm] + H2O [cytosol] → ADP [cytosol] + Fe-enterobactin [cytosol] + H+ [cytosol] + Phosphate [cytosol]
   Genes: k141_66_197 and k141_66_199 and k141_66_200 and k141_66_201
   MetaNetX MNXR99546

39. Enterochelin Esterase (Fe containing)
   Fe-enterobactin + 3 H2O → 3 2,3-dihydroxybenzoylserine + Iron (Fe3+) + 2 H+  (cytosol)
   Genes: k141_66_205
   Rhea 30111, 30112; MetaNetX MNXR97935

40. Enterochelin Esterase (Fe containing)
   Fe-enterobactin + H2O + H+ → 2-3-dihydroxybenzoylserine trimer-Fe-III  (cytosol)
   Genes: k141_66_205

41. Fe-enterobactin reduction (Fe(III)-unloading)
   FADH2 + 2 Fe-enterobactin → 2 Enterochelin + FAD + 2 Fe2+ + 2 H+  (cytosol)
   Genes: k141_66_205
   MetaNetX MNXR99543

42. Enterochelin Esterase, EC 3.1.1
   Enterochelin + 3 H2O → 3 2,3-dihydroxybenzoylserine + 2 H+  (cytosol)
   Genes: k141_66_205
   Rhea 28018, 28019; MetaNetX MNXR97934

43. Enterobactin hydrolase
   Enterochelin + H2O → 2-3-dihydroxybenzoylserine trimer  (cytosol)
   Genes: k141_66_205
   MetaNetX MNXR97938

44. Fe-enterobactin reduction (Fe(III)-unloading)
   2 Fe-enterobactin + Reduced FMN → 2 Enterochelin + 2 Fe2+ + FMN C17H19N4O9P + 2 H+  (cytosol)
   Genes: k141_66_205
   MetaNetX MNXR99544

45. Fe-enterobactin reduction (Fe(III)-unloading)
   2 Fe-enterobactin + Reduced riboflavin → 2 Enterochelin + 2 Fe2+ + 2 H+ + Riboflavin C17H20N4O6  (cytosol)
   Genes: k141_66_205
   MetaNetX MNXR99545

46. Fe-enterobactin reduction via nadph
   2 Fe-enterobactin + NADPH → 2 Enterochelin + 2 Fe2+ + H+ + NADP+  (cytosol)
   Genes: k141_134_59

47. Enterochelin transport (secretion periplasm)
   Enterochelin [periplasm] + H+ [periplasm] → Enterochelin [extracellular space] + H+ [cytosol]
   Genes: k141_134_28
   MetaNetX MNXR99548

48. Ferroxamine transport via ABC system (periplasm)
   ATP [cytosol] + Generic ferrioxamine-Fe-III [periplasm] + H2O [cytosol] → ADP [cytosol] + Generic ferrioxamine-Fe-III [cytosol] + H+ [cytosol] + Phosphate [cytosol]
   Genes: k141_148_314 or (k141_148_314 and k141_148_315 and k141_148_316) or (k141_53_18 and k141_80_8 and k141_80_9)
   MetaNetX MNXR143100

49. Ferroxamine reductase
   FADH2 + 2 Generic ferrioxamine-Fe-III → FAD + 2 Fe2+ + 2 Ferroxamine minus Fe(3) + 2 H+  (cytosol)
   Genes: k141_148_129 or k141_152_7
   MetaNetX MNXR143097

50. Ferroxamine (minus Fe3) secretion (to periplasm)
   Ferroxamine minus Fe(3) [cytosol] + H+ [periplasm] → Ferroxamine minus Fe(3) [periplasm] + H+ [cytosol]
   MetaNetX MNXR99555

51. Ferroxamine (minus Fe3) secretion (to extracellular)
   Ferroxamine minus Fe(3) [periplasm] + H+ [periplasm] → Ferroxamine minus Fe(3) [extracellular space] + H+ [cytosol]
   MetaNetX MNXR99554

52. Ferroxamine reductase
   2 Generic ferrioxamine-Fe-III + Reduced FMN → 2 Fe2+ + 2 Ferroxamine minus Fe(3) + FMN C17H19N4O9P + 2 H+  (cytosol)
   Genes: k141_148_129 or k141_152_7
   MetaNetX MNXR143098

53. Ferroxamine reductase
   2 Generic ferrioxamine-Fe-III + Reduced riboflavin → 2 Fe2+ + 2 Ferroxamine minus Fe(3) + 2 H+ + Riboflavin C17H20N4O6  (cytosol)
   Genes: k141_148_129 or k141_152_7
   MetaNetX MNXR143099

54. Mercury (Hg+2) ABC transporter (periplasm)
   ATP [cytosol] + H2O [cytosol] + Mercury charged 2 [cytosol] → ADP [cytosol] + H+ [cytosol] + Mercury charged 2 [periplasm] + Phosphate [cytosol]
   Genes: k141_53_85
   MetaNetX MNXR100623

55. Mercury (Hg+2) transport out via proton antiport (periplasm)
   H+ [periplasm] + Mercury charged 2 [cytosol] → H+ [cytosol] + Mercury charged 2 [periplasm]
   Genes: k141_157_81
   MetaNetX MNXR100624

56. Magnesium (+2) transport in via diffusion
   Magnesium [periplasm] → Magnesium [cytosol]
   Genes: k141_152_33 or k141_30_67
   Rhea 29827, 29828; MetaNetX MNXR101507

57. Magnesium (Mg+2) ABC transporter (ubtake, periplasm), EC 3.6.3.2
   ATP [cytosol] + H2O [cytosol] + Magnesium [periplasm] → ADP [cytosol] + H+ [cytosol] + Magnesium [cytosol] + Phosphate [cytosol]
   Genes: k141_40_35 or k141_53_12
   Rhea 10260, 10261; MetaNetX MNXR101505

58. Molybdate transport via ABC system (periplasm), EC 3.6.3.29
   ATP [cytosol] + H2O [cytosol] + Molybdate [periplasm] → ADP [cytosol] + H+ [cytosol] + Molybdate [cytosol] + Phosphate [cytosol]
   Genes: k141_66_42 or (k141_66_41 and k141_66_42) or (k141_111_147 and k141_111_148 and k141_111_149) or (k141_66_41 and k141_66_42 and k141_66_43) or (k141_111_147 and k141_111_148 and k141_111_149 and k141_111_150) or (k141_111_147 and k141_111_148 and k141_111_149 and k141_157_84)
   Rhea 22020, 22021; MetaNetX MNXR101689

59. Nitrious oxide transport (diffusion)
   Nitrous oxide [periplasm] ⇌ Nitrous oxide [cytosol]
   Genes: none (spontaneous)
   MetaNetX MNXR101797

60. Sodium proton antiporter (H:NA is 1.5) (periplasm)
   3 H+ [periplasm] + 2 Sodium [cytosol] → 3 H+ [cytosol] + 2 Sodium [periplasm]
   Genes: k141_68_58
   Rhea 29247, 29248; MetaNetX MNXR101914

61. Sodium proton antiporter (H:NA is 2) (periplasm)
   2 H+ [periplasm] + Sodium [cytosol] → 2 H+ [cytosol] + Sodium [periplasm]
   Genes: k141_148_183
   Rhea 29251, 29252; MetaNetX MNXR101915

62. Sodium transport out via proton antiport (cytoplasm to periplasm)
   H+ [periplasm] + Sodium [cytosol] → H+ [cytosol] + Sodium [periplasm]
   Genes: k141_117_43 or k141_203_16 or k141_53_201 or k141_68_19 or k141_68_51
   Rhea 29419, 29420; MetaNetX MNXR101803

63. Ammonia reversible transport (periplasm)
   Ammonium [periplasm] ⇌ Ammonium [cytosol]
   Genes: k141_203_42 (can also be spontaneous)
   Rhea 28747, 28748; MetaNetX MNXR101950

64. NO transport (diffusion)
   Nitric oxide [periplasm] ⇌ Nitric oxide [cytosol]
   Genes: none (spontaneous)
   MetaNetX MNXR101998

65. O2 transport via diffusion (periplasm)
   O2 [periplasm] ⇌ O2 [cytosol]
   Genes: none (spontaneous)
   MetaNetX MNXR102090

66. Phosphate reversible transport via symport (periplasm)
   H+ [periplasm] + Phosphate [periplasm] → H+ [cytosol] + Phosphate [cytosol]
   Genes: k141_16_60 or k141_53_39
   Rhea 29939, 29940; MetaNetX MNXR102872

67. Phosphate export via facillated diffusion (periplasm)
   Phosphate [cytosol] → Phosphate [periplasm]
   Genes: k141_92_9

68. Phosphate transport via ABC system (uptake, periplasm), EC 3.6.3.27
   ATP [cytosol] + H2O [cytosol] + Phosphate [periplasm] → ADP [cytosol] + H+ [cytosol] + 2 Phosphate [cytosol]
   Genes: (k141_116_56 and k141_116_57 and k141_116_58) or (k141_116_56 and k141_116_57 and k141_116_58 and k141_116_59)
   Rhea 24440, 24441; MetaNetX MNXR102870

69. Salmochelin S4 Fe III transport via ABC system periplasm
   ATP [cytosol] + H2O [cytosol] + Salmochelin-S4-Fe-III [periplasm] → ADP [cytosol] + H+ [cytosol] + Phosphate [cytosol] + Salmochelin-S4-Fe-III [cytosol]
   Genes: k141_66_197 and k141_66_199 and k141_66_200 and k141_66_201
   MetaNetX MNXR104256

70. Salmochelin S4 Fe III reduction Fe III unloading
   Reduced FMN + 2 Salmochelin-S4-Fe-III → 2 Fe2+ + FMN C17H19N4O9P + 4 H+ + 2 Salmochelin-S4  (cytosol)
   MetaNetX MNXR104254

71. Salmochelin S4 transport secretion periplasm
   H+ [periplasm] + Salmochelin-S4 [periplasm] → H+ [cytosol] + Salmochelin-S4 [extracellular space]
   MetaNetX MNXR104261

72. Selenite transport via diffusion, cytosol
   Selenite [extracellular space] ⇌ Selenite [cytosol]
   Rhea 34891, 34892; MetaNetX MNXR104325

73. Selenatenate transport via ABC system (periplasm)
   ATP [cytosol] + H2O [cytosol] + Selenate [periplasm] → ADP [cytosol] + H+ [cytosol] + Phosphate [cytosol] + Selenate [cytosol]
   Genes: (k141_111_147 and k141_111_149 and k141_157_84) or (k141_164_124 and k141_164_126 and k141_164_127) or (k141_203_124 and k141_203_125 and k141_203_126) or (k141_111_147 and k141_111_148 and k141_111_149 and k141_111_150) or (k141_111_147 and k141_111_148 and k141_111_149 and k141_157_84)

74. Selenate reductase
   Menaquinol 8 + Selenate → H2O + Menaquinone 8 + Selenite  (cytosol)
   Genes: k141_64_104 or (k141_13_22 and k141_13_23) or (k141_13_22 and k141_13_23 and k141_13_24 and k141_13_25)
   Rhea 34939, 34940; MetaNetX MNXR104323

75. Selenate transport via proton symport (periplasm)
   2 H+ [periplasm] + Selenate [periplasm] → 2 H+ [cytosol] + Selenate [cytosol]
   Genes: k141_111_147 and k141_111_148 and k141_111_149 and k141_111_150
   MetaNetX MNXR104328

76. Selenite ABC transporter (periplasm)
   ATP [cytosol] + H2O [cytosol] + Selenite [periplasm] → ADP [cytosol] + H+ [cytosol] + Phosphate [cytosol] + Selenite [cytosol]
   Genes: (k141_111_147 and k141_111_148 and k141_111_149 and k141_111_150) or (k141_111_147 and k141_111_148 and k141_111_149 and k141_157_84)

77. Selenite transport via proton symport (periplasm)
   H+ [periplasm] + Selenite [periplasm] → H+ [cytosol] + Selenite [cytosol]
   Genes: k141_111_147 and k141_111_148 and k141_111_149 and k141_111_150
   MetaNetX MNXR104445

78. Sulfate transport in via proton symport (periplasm to cytoplasm)
   H+ [periplasm] + Sulfate [periplasm] → H+ [cytosol] + Sulfate [cytosol]
   Genes: k141_111_139 or k141_68_30
   Rhea 28574, 28575; MetaNetX MNXR104466

79. Sulfate transport via ABC system (periplasm), EC 3.6.3.25
   ATP [cytosol] + H2O [cytosol] + Sulfate [periplasm] → ADP [cytosol] + H+ [cytosol] + Phosphate [cytosol] + Sulfate [cytosol]
   Genes: (k141_111_147 and k141_111_148 and k141_111_149) or (k141_66_41 and k141_66_42 and k141_66_43) or (k141_111_147 and k141_111_148 and k141_111_149 and k141_111_150) or (k141_111_147 and k141_111_148 and k141_111_149 and k141_157_84)
   Rhea 10192, 10193; MetaNetX MNXR104655

80. Thiosulfate transport via ABC system (periplasm), EC 3.6.3.25
   ATP [cytosol] + H2O [cytosol] + Thiosulfate [periplasm] → ADP [cytosol] + H+ [cytosol] + Phosphate [cytosol] + Thiosulfate [cytosol]
   Genes: (k141_111_147 and k141_111_148 and k141_111_149) or (k141_111_147 and k141_111_148 and k141_111_149 and k141_111_150) or (k141_111_147 and k141_111_148 and k141_111_149 and k141_157_84)
   Rhea 29871, 29872; MetaNetX MNXR104964

81. Cadmium (Cd+2) ABC transporter (periplasm), EC 3.6.3.3, 3.6.3.46
   ATP [cytosol] + Cadmium [cytosol] + H2O [cytosol] → ADP [cytosol] + Cadmium [periplasm] + H+ [cytosol] + Phosphate [cytosol]
   Genes: k141_53_85
   Rhea 12132, 12133; MetaNetX MNXR96495

82. Cadmium (+2) transport in via permease (no H+)
   Cadmium [periplasm] → Cadmium [cytosol]
   Genes: k141_134_35
   Rhea 28707, 28708; MetaNetX MNXR96499

83. Cadmium (Cd+2) transport out via proton antiport (periplasm)
   Cadmium [cytosol] + H+ [periplasm] → Cadmium [periplasm] + H+ [cytosol]
   Genes: k141_157_81 or k141_66_54
   Rhea 28739, 28740; MetaNetX MNXR96497

84. Chloride transport out via proton antiport (2:1) (periplasm)
   2 Chloride [cytosol] + H+ [periplasm] → 2 Chloride [periplasm] + H+ [cytosol]
   Genes: k141_13_20 or k141_148_318
   Rhea 29567, 29568; MetaNetX MNXR96796

85. Chloride ion transport in via diffusion (periplasm)
   Chloride [periplasm] → Chloride [cytosol]
   Genes: k141_13_20

86. Cobalt (Co+2) ABC transporter (periplasm)
   ATP [cytosol] + Co2+ [cytosol] + H2O [cytosol] → ADP [cytosol] + Co2+ [periplasm] + H+ [cytosol] + Phosphate [cytosol]
   Genes: k141_53_85 or (k141_60_71 and k141_64_51)
   Rhea 32779, 32780; MetaNetX MNXR96819

87. Cobalt transport in via permease (no H+)
   Co2+ [periplasm] → Co2+ [cytosol]
   Genes: k141_134_35 or k141_152_33 or k141_30_67
   Rhea 28578, 28579; MetaNetX MNXR96821

88. Cobalt (Co+2) transport out via proton antiport (periplasm)
   Co2+ [cytosol] + H+ [periplasm] → Co2+ [periplasm] + H+ [cytosol]
   Genes: k141_157_81 or k141_66_54
   MetaNetX MNXR96820

89. Cobalt II transport via ABC system periplasm I
   ATP [cytosol] + Co2+ [periplasm] + H2O [cytosol] → ADP [cytosol] + Co2+ [cytosol] + H+ [cytosol] + Phosphate [cytosol]
   Genes: k141_131_51 or k141_64_51 or (k141_60_71 and k141_64_51)
   Rhea 32779, 32780; MetaNetX MNXR96862

90. Potassium ABC transporter (periplasm), EC 3.6.3.10, 3.6.3.12
   ATP [cytosol] + H2O [cytosol] + Potassium [periplasm] → ADP [cytosol] + H+ [cytosol] + Potassium [cytosol] + Phosphate [cytosol]
   Genes: (k141_66_107 and k141_66_108 and k141_66_109) or (k141_66_107 and k141_66_108 and k141_66_109 and k141_66_110)
   Rhea 16777, 16778; MetaNetX MNXR100657

91. Potassium transport out via proton antiport (periplasm)
   H+ [periplasm] + Potassium [cytosol] → H+ [cytosol] + Potassium [periplasm]
   Genes: k141_111_27 or k141_117_43 or k141_148_214 or k141_203_16 or k141_53_201 or k141_68_19 or k141_68_51
   Rhea 29467, 29468; MetaNetX MNXR100939

92. Potassium transport in via proton symport (periplasm)
   H+ [periplasm] + Potassium [periplasm] → H+ [cytosol] + Potassium [cytosol]
   Genes: k141_116_82 or k141_175_11 or k141_17_9 or (k141_152_2 and k141_175_11) or (k141_175_11 and k141_30_107) or (k141_152_2 and k141_175_11 and k141_30_107)
   Rhea 28490, 28491; MetaNetX MNXR100951

93. Manganese (Mn+2) transport out via proton antiport (periplasm)
   H+ [periplasm] + Manganese [cytosol] → H+ [cytosol] + Manganese [periplasm]
   Genes: k141_157_81 or k141_66_54
   MetaNetX MNXR101669

94. Manganese transport in via permease (no H+)
   Manganese [periplasm] → Manganese [cytosol]
   Genes: k141_134_35
   Rhea 28699, 28700; MetaNetX MNXR101670

95. Manganese Mn2 transport via ABC system periplasm, EC 3.6.3.35
   ATP [cytosol] + H2O [cytosol] + Manganese [periplasm] → ADP [cytosol] + H+ [cytosol] + Manganese [cytosol] + Phosphate [cytosol]
   Genes: k141_60_251 or (k141_60_252 and k141_68_88) or (k141_68_87 and k141_68_88 and k141_68_89) or (k141_68_87 and k141_68_88 and k141_68_89 and k141_68_90)
   Rhea 17365, 17366; MetaNetX MNXR101680

96. Nickle (Ni+2) ABC transporter (periplasm), EC 3.6.3.24
   ATP [cytosol] + H2O [cytosol] + Nickel [cytosol] → ADP [cytosol] + H+ [cytosol] + Nickel [periplasm] + Phosphate [cytosol]
   Genes: k141_53_55 or k141_53_56 or k141_53_85
   Rhea 15557, 15558; MetaNetX MNXR101955

97. Nickel (+2) transport in via permease (no H+)
   Nickel [periplasm] → Nickel [cytosol]
   Genes: k141_152_33 or k141_30_67
   Rhea 29831, 29832; MetaNetX MNXR101958

98. Nickle (Ni+2) transport out via proton antiport (periplasm)
   H+ [periplasm] + Nickel [cytosol] → H+ [cytosol] + Nickel [periplasm]
   Genes: k141_157_81 or k141_66_54
   MetaNetX MNXR101956

99. Nickel transport via ABC system (uptake, periplasm), EC 3.6.3.24
   ATP [cytosol] + H2O [cytosol] + Nickel [periplasm] → ADP [cytosol] + H+ [cytosol] + Nickel [cytosol] + Phosphate [cytosol]
   Genes: k141_40_35 or k141_53_59 or (k141_60_71 and k141_64_51) or (k141_53_55 and k141_53_56 and k141_53_57 and k141_53_58 and k141_53_59)
   Rhea 15557, 15558; MetaNetX MNXR101959

100. Nitrite transport in via proton symport, reversible (periplasm)
   H+ [periplasm] + Nitrite [periplasm] → H+ [cytosol] + Nitrite [cytosol]
   Genes: k141_111_96 or k141_26_28 or k141_53_184 or k141_68_11
   MetaNetX MNXR101984

101. Nitrate transport in via nitrite antiport (periplasm)
   Nitrite [cytosol] + Nitrate [periplasm] → Nitrite [periplasm] + Nitrate [cytosol]
   Genes: k141_26_28 or k141_68_11
   Rhea 28743, 28744; MetaNetX MNXR101995

102. Zinc (Zn+2) ABC transporter, efflux (periplasm), EC 3.6.3.5
   ATP [cytosol] + H2O [cytosol] + Zinc [cytosol] → ADP [cytosol] + H+ [cytosol] + Phosphate [cytosol] + Zinc [periplasm]
   Genes: k141_53_85
   Rhea 20621, 20622; MetaNetX MNXR105277

103. Zinc transport in via permease (no H+)
   Zinc [periplasm] → Zinc [cytosol]
   Genes: k141_134_35
   Rhea 29351, 29352; MetaNetX MNXR105280

104. Zinc (Zn+2) transport out via proton antiport (periplasm)
   H+ [periplasm] + Zinc [cytosol] → H+ [cytosol] + Zinc [periplasm]
   Genes: k141_157_81 or k141_66_54
   Rhea 28839, 28840; MetaNetX MNXR105278

105. Zinc (Zn+2) transport via ABC system (periplasm), EC 3.6.3.5
   ATP [cytosol] + H2O [cytosol] + Zinc [periplasm] → ADP [cytosol] + H+ [cytosol] + Phosphate [cytosol] + Zinc [cytosol]
   Genes: k141_60_251 or (k141_60_250 and k141_60_252) or (k141_60_252 and k141_68_88) or (k141_60_250 and k141_60_251 and k141_60_252)
   Rhea 29795, 29796; MetaNetX MNXR105281